AGORA2 Ureaplasma urealyticum serovar 12 str ATCC 33696: Sulfur metabolism
Organism: Ureaplasma urealyticum serovar 12 str ATCC 33696
5 reactions and 5 genes.

- H2O + S-Methyl-3-phospho-1-thio-D-glycerate <=> H+ + S-Methyl-1-thio-D-glycerate + phosphate in the cytosol. S-Methyl-3-phospho-1-thio-D-glycerate phosphohydrolase, encoded by UUR12_RS00500 or WP_038101273.1.
- H+ + NADPH + Oxidized thioredoxin <=> NADP+ + Reduced thioredoxin in the cytosol. Thioredoxin reductase (EC 1.8.1.9), encoded by UUR12_RS00740 or WP_004025629.1. MetaNetX MNXR84310.
- 2 Reduced glutathione + thiosulfate(2-) <=> Oxidized glutathione + Hydrogen sulfide + Sulfite in the cytosol. Thiosulfate thiol sulfurtransferase, encoded by WP_004025870.1. MetaNetX MNXR84885.
- 3 Oxidized ferredoxin + 3 H2O + Hydrogen sulfide <=> 3 Reduced ferredoxin + 2 H+ + Sulfite in the cytosol. Sulfite reductase (ferredoxin) (EC 1.8.7.1), no gene assigned. MetaNetX MNXR84814.
- 3 H2O + Hydrogen sulfide + 3 NADP+ <=> 5 H+ + 3 NADPH + Sulfite in the cytosol. sulfite reductase (NADPH2) (EC 1.8.2.2), no gene assigned. MetaNetX MNXR84247.